Organism: Homo sapiens
Category: Metabolic

## Summary
A triglyceride (TG, triacylglycerol, TAG, or triacylglyceride) is an ester derived from glycerol and three fatty acids. Triglycerides are the main constituents of body fat in humans and other animals, as well as vegetable fat. They are also present in the blood to enable the bidirectional transference of adipose fat and blood glucose from the liver, and are a major component of human skin oils. (Wikipedia) De novo biosynthesis of triglycerides is also known as the phosphatidic acid pathway, and it is mainly associated with the liver and adipose tissue. All membrane-localized enzymes are coloured dark green in the image. First, dihydroxyacetone phosphate (or glycerone phosphate) from glycolysis is used by the cytosolic enzyme glycerol-3-phosphate dehydrogenase [NAD(+)] to synthesize sn-glycerol 3-phosphate. Second, the mitochondrial outer membrane enzyme glycerol-3-phosphate acyltransferase esterifies an acyl-group to the sn-1 position of sn-glycerol 3-phosphate to form 1-acyl-sn-glycerol 3-phosphate (lysophosphatidic acid or LPA). The next three steps are localized to the endoplasmic reticulum membrane. The enzyme 1-acyl-sn-glycerol-3-phosphate acyltransferase converts LPA into phosphatidic acid (1,2-diacyl-sn-glycerol 3-phosphate) by esterifying an acyl-group to the sn-2 position of the glycerol backbone. Next, magnesium-dependent phosphatidate phosphatase catalyzes the conversion of phosphatidic acid into diacylglycerol. Last, the enzyme diacylglycerol O-acyltransferase synthesizes triacylglycerol from diacylglycerol and a fatty acyl-CoA.

## Proteins
Glycerol-3-phosphate acyltransferase 1, mitochondrial (GPAM, Q9HCL2); Glycerol-3-phosphate dehydrogenase [NAD(+)], cytoplasmic (GPD1, P21695); 1-acyl-sn-glycerol-3-phosphate acyltransferase alpha (AGPAT1, Q99943); Diacylglycerol O-acyltransferase 1 (DGAT1, O75907); Phosphatidate phosphatase LPIN1 (LPIN1, Q14693)

## Metabolites
Coenzyme A; DG(20:0/20:0/0:0); Dihydroxyacetone phosphate; Eicosanoyl-CoA; Glycerol 3-phosphate; Hydrogen Ion; LPA(20:0/0:0); NAD; NADH; PA(20:0/20:0); Phosphate; TG(20:0/20:0/18:1(11Z)); Water; cis-Vaccenoyl-CoA

## Reactions
1. NADH + Dihydroxyacetone phosphate + Hydrogen Ion => NAD + Glycerol 3-phosphate; enzyme: Glycerol-3-phosphate dehydrogenase [NAD(+)], cytoplasmic (GPD1)
2. Eicosanoyl-CoA + Glycerol 3-phosphate => Coenzyme A + LPA(20:0/0:0); enzyme: Glycerol-3-phosphate acyltransferase 1, mitochondrial (GPAM)
3. Eicosanoyl-CoA + LPA(20:0/0:0) => Coenzyme A + PA(20:0/20:0); enzyme: 1-acyl-sn-glycerol-3-phosphate acyltransferase alpha (AGPAT1)
4. Water + PA(20:0/20:0) => DG(20:0/20:0/0:0) + Phosphate; enzyme: Phosphatidate phosphatase LPIN1 (LPIN1)
5. DG(20:0/20:0/0:0) + cis-Vaccenoyl-CoA => Coenzyme A + TG(20:0/20:0/18:1(11Z)); enzyme: Diacylglycerol O-acyltransferase 1 (DGAT1)

## Linked pathways
Glycolysis via Dihydroxyacetone phosphate

## References
PMID 18238778, PMID 21873652, PMID 16214399, PMID 8944226, PMID 24549054, PMID 7772607, PMID 14702039, PMID 17974005

Pathway: De Novo Triacylglycerol Biosynthesis TG(20:0/20:0/18:1(11Z)) (SMP0018959, PW019834)